# Cardiolipin Biosynthesis CL(16:0/18:1(11Z)/18:2(9Z,12Z)/20:0) (SMP0098525, PW099548)

Organism: Drosophila melanogaster
Category: Metabolite Pathway / Metabolic

## Summary
Cardiolipin (CL) is an important component of the inner mitochondrial membrane where it constitutes about 20% of the total lipid composition. It is essential for the optimal function of numerous enzymes that are involved in mitochondrial energy metabolism (Wikipedia). Cardiolipin biosynthesis occurs mainly in the mitochondria, but there also exists an alternative synthesis route for CDP-diacylglycerol that takes place in the endoplasmic reticulum. This second route may supplement this pathway. All membrane-localized enzymes are coloured dark green in the image. First, dihydroxyacetone phosphate (or glycerone phosphate) from glycolysis is used by the cytosolic enzyme glycerol-3-phosphate dehydrogenase [NAD(+)] to synthesize sn-glycerol 3-phosphate. Second, the mitochondrial outer membrane enzyme glycerol-3-phosphate acyltransferase esterifies an acyl-group to the sn-1 position of sn-glycerol 3-phosphate to form 1-acyl-sn-glycerol 3-phosphate (lysophosphatidic acid or LPA). Third, the enzyme 1-acyl-sn-glycerol-3-phosphate acyltransferase converts LPA into phosphatidic acid (PA or 1,2-diacyl-sn-glycerol 3-phosphate) by esterifying an acyl-group to the sn-2 position of the glycerol backbone. PA is then transferred to the inner mitochondrial membrane to continue cardiolipin synthesis. Fourth, magnesium-dependent phosphatidate cytidylyltransferase catalyzes the conversion of PA into CDP-diacylglycerol. Fifth, CDP-diacylglycerol--glycerol-3-phosphate 3-phosphatidyltransferase synthesizes phosphatidylglycerophosphate (PGP). Sixth, phosphatidylglycerophosphatase and protein-tyrosine phosphatase dephosphorylates PGP to form phosphatidylglycerol (PG). Last, cardiolipin synthase catalyzes the synthesis of cardiolipin by transferring a phosphatidyl group from a second CDP-diacylglycerol to PG. It requires a divalent metal cation cofactor.

## Steps
1. NADH + Dihydroxyacetone phosphate + Hydrogen Ion => NAD + Glycerol 3-phosphate; enzyme: Glycerol-3-phosphate dehydrogenase [NAD(+)], cytoplasmic (Gpdh)
2. Palmityl-CoA + Glycerol 3-phosphate => Coenzyme A + LPA(16:0/0:0); enzyme: BcDNA.GH07066 (mino)
3. LPA(16:0/0:0) + cis-Vaccenoyl-CoA => Coenzyme A + PA(16:0/18:1(11Z)); enzyme: 1-acyl-sn-glycerol-3-phosphate acyltransferase (Agpat1)
4. Transport: PA(16:0/18:1(11Z)) [Mitochondrial Outer Membrane] => PA(16:0/18:1(11Z)) [Mitochondrial Inner Membrane]
5. Cytidine triphosphate + PA(16:0/18:1(11Z)) => CDP-DG(16:0/18:1(11Z)) + Pyrophosphate; enzyme: Phosphatidate cytidylyltransferase (CdsA-RA); EC 2.7.7.41
6. CDP-DG(16:0/18:1(11Z)) + Glycerol 3-phosphate => Cytidine monophosphate + PGP(16:0/18:1(11Z)); enzyme: CDP-diacylglycerol--glycerol-3-phosphate 3-phosphatidyltransferase (PL D); EC 2.7.8.5
7. Water + PGP(16:0/18:1(11Z)) => PG(16:0/18:1(11Z)) + Phosphate; enzyme: Phosphatidylglycerophosphatase and protein-tyrosine phosphatase 1 (PTPMT1)
8. CDP-DG(18:2(9Z,12Z)/20:0) + PG(16:0/18:1(11Z)) => Cytidine monophosphate + CL(16:0/18:1(11Z)/18:2(9Z,12Z)/20:0); enzyme: Probable cardiolipin synthase (CMP-forming) (CLS)

## Linked pathways
Glycolysis via Dihydroxyacetone phosphate

## Proteins
Phosphatidate cytidylyltransferase (CdsA-RA, B6IDT4); BcDNA.GH07066 (mino, Q9Y137); 1-acyl-sn-glycerol-3-phosphate acyltransferase (Agpat1, Q9VYJ4); Glycerol-3-phosphate dehydrogenase [NAD(+)], cytoplasmic (Gpdh, Q9VML0); CDP-diacylglycerol--glycerol-3-phosphate 3-phosphatidyltransferase (PL D, Q9VE36); Phosphatidylglycerophosphatase and protein-tyrosine phosphatase 1 (PTPMT1, Q9VCI6); Probable cardiolipin synthase (CMP-forming) (CLS, Q9VBN4)

## Metabolites
CDP-DG(16:0/18:1(11Z)); CDP-DG(18:2(9Z,12Z)/20:0); CL(16:0/18:1(11Z)/18:2(9Z,12Z)/20:0); Coenzyme A; Cytidine monophosphate; Cytidine triphosphate; Dihydroxyacetone phosphate; Glycerol 3-phosphate; Hydrogen Ion; LPA(16:0/0:0); NAD; NADH; PA(16:0/18:1(11Z)); PG(16:0/18:1(11Z)); PGP(16:0/18:1(11Z)); Palmityl-CoA; Phosphate; Pyrophosphate; Water; cis-Vaccenoyl-CoA

## References
PMID 21676256, PMID 22409430, PMID 21985965, PMID 10731132, PMID 12537568, PMID 12537572